bin44.fa_assembly.RAST.mdl (vicru93/Community-scale-metabolic-modelling-in-AD): Phenylalanine, tyrosine and tryptophan biosynthesis
Organism: an organism or community that the file does not name
7 reactions and 10 genes.
The model file names no subsystems; reactions are grouped by the subsystem or pathway that their identifiers have in BiGG, VMH, KEGG or MetaCyc, so a group may be only a fragment of its pathway.

1. ATP:shikimate 3-phosphotransferase, EC 2.7.1.71
   ATP + Shikimate -> ADP + H+ + 3-phosphoshikimate  (cytosol)
   Genes: bin44.fa_assembly.RAST.CDS.929_mRNA and bin44.fa_assembly.RAST.CDS.929

2. 2-Dehydro-3-deoxy-D-arabino-heptonate 7-phosphate phosphate-lyase (cyclyzing), EC 4.2.3.4
   DAHP -> Phosphate + 5-Dehydroquinate  (cytosol)
   Genes: bin44.fa_assembly.RAST.CDS.962 and bin44.fa_assembly.RAST.CDS.962_mRNA

3. 3-Dehydroquinate hydro-lyase, EC 4.2.1.10
   5-Dehydroquinate -> H2O + 3-Dehydroshikimate  (cytosol)
   Genes: bin44.fa_assembly.RAST.CDS.2261_mRNA and bin44.fa_assembly.RAST.CDS.2261

4. Shikimate:NADP+ 3-oxidoreductase, EC 1.1.1.25, 1.1.1.282
   NADP + Shikimate <-> NADPH + H+ + 3-Dehydroshikimate  (cytosol)
   Genes: bin44.fa_assembly.RAST.CDS.2260 and bin44.fa_assembly.RAST.CDS.2260_mRNA

5. 5-O-(1-Carboxyvinyl)-3-phosphoshikimate phosphate-lyase (chorismate-forming), EC 4.2.3.5
   5-O--1-Carboxyvinyl-3-phosphoshikimate -> Phosphate + Chorismate  (cytosol)
   Genes: bin44.fa_assembly.RAST.CDS.928 and bin44.fa_assembly.RAST.CDS.928_mRNA

6. Chorismate pyruvatemutase, EC 5.4.99.5
   Chorismate -> Prephenate  (cytosol)

7. prephenate hydro-lyase (decarboxylating; phenylpyruvate-forming), EC 4.2.1.51, 4.2.1.91
   H+ + Prephenate -> H2O + CO2 + Phenylpyruvate  (cytosol)

Genes: bin44.fa_assembly.RAST.CDS.929_mRNA, bin44.fa_assembly.RAST.CDS.929, bin44.fa_assembly.RAST.CDS.962, bin44.fa_assembly.RAST.CDS.962_mRNA, bin44.fa_assembly.RAST.CDS.2260, bin44.fa_assembly.RAST.CDS.2260_mRNA, bin44.fa_assembly.RAST.CDS.928, bin44.fa_assembly.RAST.CDS.928_mRNA, bin44.fa_assembly.RAST.CDS.2261_mRNA, bin44.fa_assembly.RAST.CDS.2261